# O-Antigen nucleotide sugar biosynthesis - Chlamydia trachomatis L2/25667R
KEGG pathway ctrr00541
Organism: Chlamydia trachomatis L2/25667R (Prokaryotes > Bacteria > Chlamydiota > Chlamydia)
Projected from a reference pathway through KEGG orthologs, so not all of it need apply to this organism.
Only part of this genome's gene assignments is listed here.
Class: Metabolism > Glycan biosynthesis and metabolism

[CMP-KDO biosynthesis, ribulose-5P => CMP-KDO (module M00063, partly present)]
1. D-Ribulose 5-phosphate <=> D-Arabinose 5-phosphate. D-Arabinose 5-phosphate <=> D-Ribulose 5-phosphate (R01530, EC 5.3.1.13). Catalysed by arabinose-5-phosphate isomerase: L225667R_00415.
2. D-Arabinose 5-phosphate => 3-Deoxy-D-manno-octulosonate 8-phosphate. 3-Deoxy-D-manno-octulosonate 8-phosphate + Orthophosphate <=> Phosphoenolpyruvate + D-Arabinose 5-phosphate + H2O (R03254, EC 2.5.1.55). Catalysed by 2-dehydro-3-deoxyphosphooctonate aldolase (KDO 8-P synthase): L225667R_00691.
3. 3-Deoxy-D-manno-octulosonate 8-phosphate => 3-Deoxy-D-manno-octulosonate. Reaction R03350.
4. 3-Deoxy-D-manno-octulosonate => CMP-3-deoxy-D-manno-octulosonate. CTP + 3-Deoxy-D-manno-octulosonate <=> Diphosphate + CMP-3-deoxy-D-manno-octulosonate (R03351, EC 2.7.7.38). Catalysed by 3-deoxy-manno-octulosonate cytidylyltransferase (CMP-KDO synthetase): L225667R_00184.

[Further reactions]
* N-Acetyl-alpha-D-glucosamine 1-phosphate => UDP-N-acetyl-alpha-D-glucosamine. UTP + N-Acetyl-alpha-D-glucosamine 1-phosphate <=> Diphosphate + UDP-N-acetyl-alpha-D-glucosamine (R00416, EC 2.7.7.23). Catalysed by UDP-N-acetylglucosamine/UDP-N-acetylgalactosamine diphosphorylase: L225667R_00757; bifunctional UDP-N-acetylglucosamine pyrophosphorylase / glucosamine-1-phosphate N-acetyltransferase: L225667R_00662.
